No description (dengxiao01/model_contorl): Reactions with no subsystem (part 2 of 2)
Organism: Xenopus tropicalis
275 reactions and 174 genes.

136. mnxr166264, EC 4.1.3.3
   N-acetylneuraminate ⇌ pyruvate + N-acetyl-D-mannosamine  (generic compartment 1)
   Genes: npl

137. mnxr166363, EC 6.1.1.3
   tRNA(Thr) + L-threonine + ATP ⇌ diphosphate + AMP + L-Threonyl-tRNA(Thr)  (generic compartment 1)
   Genes: tars3;tarsl2

138. mnxr166392, EC 2.9.1.2
   O-phospho-L-seryl-tRNA(Sec) + selenophosphate + H2O ⇌ L-Selenocysteinyl-tRNA(Sec) + 2 phosphate  (generic compartment 1)
   Genes: sepsecs;TGas010o23.1

139. mnxr166583, EC 2.4.1.131
   alpha-D-Man-(1->3)-[alpha-D-Man-(1->6)]-beta-D-Man-(1->4)-beta-D-GlcNAc-(1->4)-alpha-D-GlcNAc-diphosphodolichol + 2 GDP-alpha-D-mannose ⇌ alpha-D-Man-(1->2)-alpha-D-Man-(1->2)-alpha-D-Man-(1->3)-[alpha-D-Man-(1->6)]-beta-D-Man-(1->4)-beta-D-GlcNAc-(1->4)-alpha-D-GlcNAc-diphosphodolichol + 2 GDP  (generic compartment 1)
   Genes: alg11

140. mnxr167152, EC 2.7.8.22
   CDP-choline + 1-O-(1Z-alkenyl)-2-acyl-sn-glycerol ⇌ CMP + 1-O-(1Z-alkenyl)-2-acyl-sn-glycero-3-phosphocholine  (generic compartment 1)
   Genes: cept1;TEgg057p14.1

141. mnxr167155, EC 1.14.16.5
   (6R)-L-erythro-5,6,7,8-tetrahydrobiopterin + 1-O-(1,2-saturated-alkyl)-sn-glycerol + O2 ⇌ a 1-(1-hydroxyalkyl)-sn-glycerol + (6R)-L-erythro-6,7-dihydrobiopterin + H2O  (generic compartment 1)
   Genes: agmo;tmem195

142. mnxr167256, EC 2.3.1.234
   adenosine(37) in tRNA + L-threonylcarbamoyladenylate ⇌ N(6)-L-threonylcarbamoyladenosine(37) in tRNA + AMP  (generic compartment 1)
   Genes: osgepl1

143. mnxr167394
   (9Z)-octadecenoyl-CoA + 1-(9Z-octadecenoyl)-sn-glycerol ⇌ 1,2-di-(9Z-octadecenoyl)-glycerol + CoA  (generic compartment 1)
   Genes: dgat2;TEgg014n15.1 or mogat1;TGas062a14.1 or mogat2

144. mnxr167404
   1-dodecanoyl-2-(9Z)-octadecenoyl-sn-glycerol + CoA ⇌ dodecanoyl-CoA + 2-(9Z-octadecenoyl)-glycerol  (generic compartment 1)
   Genes: mogat1;TGas062a14.1 or mogat2

145. mnxr167402
   butanoyl-CoA + 2-(9Z-octadecenoyl)-glycerol ⇌ 1-butyryl-2-(9Z)-octadecenoyl-sn-glycerol + CoA  (generic compartment 1)
   Genes: mogat1;TGas062a14.1 or mogat2

146. mnxr167403
   octanoyl-CoA + 2-(9Z-octadecenoyl)-glycerol ⇌ 1-octanoyl-2-(9Z)-octadecenoyl-sn-glycerol + CoA  (generic compartment 1)
   Genes: mogat1;TGas062a14.1 or mogat2

147. mnxr167405
   tetradecanoyl-CoA + 2-(9Z-octadecenoyl)-glycerol ⇌ 1-tetradecanoyl-2-(9Z)-octadecenoyl-sn-glycerol + CoA  (generic compartment 1)
   Genes: mogat1;TGas062a14.1 or mogat2

148. mnxr167406
   hexadecanoyl-CoA + 2-(9Z-octadecenoyl)-glycerol ⇌ 1-hexadecanoyl-2-(9Z-octadecenoyl)-sn-glycerol + CoA  (generic compartment 1)
   Genes: dgat2;TEgg014n15.1 or mogat1;TGas062a14.1 or mogat2

149. mnxr170243
   CDP-choline + 1-hexadecanoyl-2-(9Z-octadecenoyl)-sn-glycerol ⇌ CMP + 1-hexadecanoyl-2-(9Z-octadecenoyl)-sn-glycero-3-phosphocholine + H(+)  (generic compartment 1)
   Genes: cept1;TEgg057p14.1

150. mnxr170245
   CMP + H(+) + 1-hexadecanoyl-2-(9Z-octadecenoyl)-sn-glycero-3-phosphoethanolamine ⇌ CDP-ethanolamine + 1-hexadecanoyl-2-(9Z-octadecenoyl)-sn-glycerol  (generic compartment 1)
   Genes: cept1;TEgg057p14.1

151. mnxr166809, EC 2.7.8.1
   CMP + a 1,2-diacyl-sn-glycero-3-phosphoethanolamine ⇌ CDP-ethanolamine + a 1,2-diacyl-sn-glycerol  (generic compartment 1)
   Genes: cept1;TEgg057p14.1

152. mnxr170244
   CMP + H(+) + 1,2-di-(9Z-octadecenoyl)-sn-glycero-3-phosphoethanolamine ⇌ CDP-ethanolamine + 1,2-di-(9Z-octadecenoyl)-sn-glycerol  (generic compartment 1)
   Genes: cept1;TEgg057p14.1

153. mnxr170263
   CMP + H(+) + 1,2-di-(9Z-hexadecenoyl)-sn-glycero-3-phosphoethanolamine ⇌ CDP-ethanolamine + 1,2-di-(9Z-hexadecenoyl)-sn-glycerol  (generic compartment 1)
   Genes: cept1;TEgg057p14.1

154. mnxr170262
   CDP-choline + 1,2-di-(9Z-hexadecenoyl)-sn-glycerol ⇌ CMP + H(+) + 1,2-di-(9Z-hexadecenoyl)-sn-glycero-3-phosphocholine  (generic compartment 1)
   Genes: cept1;TEgg057p14.1

155. mnxr127187, EC 2.3.1.20
   (9Z)-octadecenoyl-CoA + 1,2-di-(9Z-octadecenoyl)-sn-glycerol ⇌ 1,2,3-tri-(9Z-octadecenoyl)-glycerol + CoA  (generic compartment 1)
   Genes: dgat2;TEgg014n15.1 or mogat2

156. mnxr167466
   (9Z)-octadecenoyl-CoA + 1,3-di-(9Z-octadecenoyl)-glycerol ⇌ 1,2,3-tri-(9Z-octadecenoyl)-glycerol + CoA  (generic compartment 1)
   Genes: dgat2;TEgg014n15.1

157. mnxr167467
   (9Z)-octadecenoyl-CoA + 2,3-di-(9Z)-octadecenoyl-sn-glycerol ⇌ 1,2,3-tri-(9Z-octadecenoyl)-glycerol + CoA  (generic compartment 1)
   Genes: dgat2;TEgg014n15.1

158. mnxr167419
   hexadecanoyl-CoA + 1,2-di-(9Z-octadecenoyl)-sn-glycerol ⇌ CoA + 1,2-di-(9Z)-octadecenoyl-3-hexadecanoyl-sn-glycerol  (generic compartment 1)
   Genes: dgat2;TEgg014n15.1

159. mnxr170242
   CDP-choline + 1,2-di-(9Z-octadecenoyl)-sn-glycerol ⇌ CMP + 1,2-di-(9Z-octadecenoyl)-sn-glycero-3-phosphocholine + H(+)  (generic compartment 1)
   Genes: cept1;TEgg057p14.1

160. mnxr165432, EC 2.3.1.20
   a 1,2-diacyl-sn-glycerol + an acyl-CoA ⇌ CoA + a triacyl-sn-glycerol  (generic compartment 1)
   Genes: dgat2;TEgg014n15.1

161. mnxr166808, EC 2.7.8.2
   CDP-choline + a 1,2-diacyl-sn-glycerol ⇌ CMP + a 1,2-diacyl-sn-glycero-3-phosphocholine  (generic compartment 1)
   Genes: cept1;TEgg057p14.1

162. mnxr165568, EC 2.3.1.23
   a 1,2-diacyl-sn-glycero-3-phosphocholine + CoA ⇌ a 1-acyl-sn-glycero-3-phosphocholine + an acyl-CoA  (generic compartment 1)
   Genes: lpcat4;agpat7;aytl3;TEgg023j17.1

163. mnxr165710, EC 3.1.1.5
   a 1-acyl-sn-glycero-3-phosphocholine + H2O ⇌ sn-glycerol 3-phosphocholine + a fatty acid  (generic compartment 1)
   Genes: pla2g4a;cpla2;pla2g4

164. mnxr165760, EC 3.1.1.4
   a 1,2-diacyl-sn-glycero-3-phosphocholine + H2O ⇌ a 1-acyl-sn-glycero-3-phosphocholine + a fatty acid  (generic compartment 1)
   Genes: pla2g4a;cpla2;pla2g4

165. mnxr165468, EC 2.3.1.76
   all-trans-retinol + an acyl-CoA ⇌ CoA + an all-trans-retinyl ester  (generic compartment 1)
   Genes: dgat2;TEgg014n15.1

166. mnxr165790, EC 2.3.1.121
   1-O-(1Z-alkenyl)-sn-glycero-3-phosphoethanolamine + an acyl-CoA ⇌ 1-O-(1Z-alkenyl)-2-acyl-sn-glycero-3-phosphoethanolamine + CoA  (generic compartment 1)
   Genes: lpcat4;agpat7;aytl3;TEgg023j17.1

167. mnxr166810, EC 2.3.1.22
   a 1,2-diacyl-sn-glycerol + CoA ⇌ an acyl-CoA + a 2-acylglycerol  (generic compartment 1)
   Genes: mogat1;TGas062a14.1 or mogat2

168. mnxr166820, EC 2.3.1.n7
   a 1-acyl-sn-glycero-3-phosphoethanolamine + an acyl-CoA ⇌ a 1,2-diacyl-sn-glycero-3-phosphoethanolamine + CoA  (generic compartment 1)
   Genes: lpcat4;agpat7;aytl3;TEgg023j17.1

169. mnxr166511, EC 2.7.8.29
   a 1,2-diacyl-sn-glycero-3-phospho-L-serine + ethanolamine ⇌ a 1,2-diacyl-sn-glycero-3-phosphoethanolamine + L-serine  (generic compartment 1)
   Genes: ptdss1 or ptdss2

170. mnxr168012
   ethanolamine + 1-hexadecanoyl-2-(4Z,7Z,10Z,13Z,16Z,19Z-docosahexaenoyl)-sn-glycero-3-phosphoserine ⇌ 1-hexadecanoyl-2-(4Z,7Z,10Z,13Z,16Z,19Z-docosahexaenoyl)-sn-glycero-3-phosphoethanolamine + L-serine  (generic compartment 1)
   Genes: ptdss2

171. mnxr168013
   ethanolamine + 1-octadecanoyl-2-(4Z,7Z,10Z,13Z,16Z,19Z-docosahexaenoyl)-sn-glycero-3-phosphoserine ⇌ 1-octadecanoyl-2-(4Z,7Z,10Z,13Z,16Z,19Z-docosahexaenoyl)-sn-glycero-3-phosphoethanolamine + L-serine  (generic compartment 1)
   Genes: ptdss2

172. mnxr168014
   ethanolamine + 1-(1Z-octadecenyl)-2-(4Z,7Z,10Z,13Z,16Z,19Z-docosahexaenoyl)-sn-glycero-3-phospho-L-serine ⇌ 1-(1Z-octadecenyl)-2-(4Z,7Z,10Z,13Z,16Z,19Z-docosahexaenoyl)-sn-glycero-3-phosphoethanolamine + L-serine  (generic compartment 1)
   Genes: ptdss2

173. mnxr168015
   ethanolamine + 1-octadecanoyl-2-(5Z,8Z,11Z,14Z)-eicosatetraenoyl-sn-glycero-3-phosphoserine ⇌ 1-octadecanoyl-2-(5Z,8Z,11Z,14Z)-eicosatetraenoyl-sn-glycero-3-phosphoethanolamine + L-serine  (generic compartment 1)
   Genes: ptdss2

174. mnxr168025
   ethanolamine + 1-(1Z-octadecenyl)-2-(9Z-octadecenoyl)-sn-glycero-3-phospho-L-serine ⇌ 1-(1Z-octadecenyl)-2-(9Z-octadecenoyl)-sn-glycero-3-phosphoethanolamine + L-serine  (generic compartment 1)
   Genes: ptdss2

175. mnxr168026
   ethanolamine + 1-(1Z-octadecenyl)-2-(5Z,8Z,11Z,14Z-eicosatetraenoyl)-sn-glycero-3-phospho-L-serine ⇌ 1-(1Z-octadecenyl)-2-(5Z,8Z,11Z,14Z- eicosatetraenoyl)-sn-glycero-3-phosphoethanolamine + L-serine  (generic compartment 1)
   Genes: ptdss2

176. mnxr168611
   a 1,2-diacyl-sn-glycero-3-phosphocholine + L-serine ⇌ a 1,2-diacyl-sn-glycero-3-phospho-L-serine + choline  (generic compartment 1)
   Genes: ptdss1

177. mnxr166839, EC 2.3.1.n6
   a 1,2-diacyl-sn-glycero-3-phospho-L-serine + CoA ⇌ an acyl-CoA + a 1-acyl-sn-glycero-3-phospho-L-serine  (generic compartment 1)
   Genes: lpcat4;agpat7;aytl3;TEgg023j17.1

178. mnxr169431
   adenosine 3',5'-bisphosphate + an acyl-4'-phosphopantetheine ⇌ an acyl-CoA + H2O  (generic compartment 1)
   Genes: fitm2;fit2

179. mnxr169669
   (9Z)-octadecenoate + L-serine ⇌ N-(9Z-octadecenoyl)-L-serine + H2O  (generic compartment 1)
   Genes: pm20d1

180. mnxr194204
   (5Z,8Z,11Z,14Z)-eicosatetraenoate + L-serine ⇌ N-(5Z,8Z,11Z,14Z-eicosatetraenoyl)-L-serine + H2O  (generic compartment 1)
   Genes: pm20d1

181. mnxr167407
   octadecanoyl-CoA + 2-(9Z-octadecenoyl)-glycerol ⇌ 1-octadecanoyl-2-(9Z-octadecenoyl)-sn-glycerol + CoA  (generic compartment 1)
   Genes: mogat1;TGas062a14.1 or mogat2

182. mnxr167408
   eicosanoyl-CoA + 2-(9Z-octadecenoyl)-glycerol ⇌ 1-eicosanoyl-2-(9Z)-octadecenoyl-sn-glycerol + CoA  (generic compartment 1)
   Genes: mogat1;TGas062a14.1 or mogat2

183. mnxr167409
   2-(9Z-octadecenoyl)-glycerol + (9Z,12Z)-octadecadienoyl-CoA ⇌ 1-(9Z,12Z)-octadecadienoyl-2-(9Z)-octadecenoyl-sn-glycerol + CoA  (generic compartment 1)
   Genes: mogat1;TGas062a14.1 or mogat2

184. mnxr167410
   (5Z,8Z,11Z,14Z)-eicosatetraenoyl-CoA + 2-(9Z-octadecenoyl)-glycerol ⇌ 1-(5Z,8Z,11Z,14Z)-eicosatetraenoyl-2-(9Z)-octadecenoyl-sn-glycerol + CoA  (generic compartment 1)
   Genes: mogat1;TGas062a14.1 or mogat2

185. mnxr167412
   (9Z)-octadecenoyl-CoA + 1-dodecanoylglycerol ⇌ 1-dodecanoyl-2-(9Z-octadecenoyl)-glycerol + CoA  (generic compartment 1)
   Genes: mogat1;TGas062a14.1 or mogat2

186. mnxr167417
   (9Z)-octadecenoyl-CoA + 1-(9Z,12Z,15Z-octadecatrienoyl)-glycerol ⇌ 1-(9Z,12Z,15Z-octadecatrienoyl)-2-(9Z-octadecenoyl)-glycerol + CoA  (generic compartment 1)
   Genes: mogat1;TGas062a14.1 or mogat2

187. mnxr167421
   hexadecanoyl-CoA + hexadecane-1,2-diol ⇌ 2-hydroxyhexadecyl hexadecanoate + CoA  (generic compartment 1)
   Genes: mogat1;TGas062a14.1 or mogat2

188. mnxr167680
   3-oxo-(11Z)-octadecenoyl-CoA + CO2 + CoA ⇌ malonyl-CoA + (9Z)-hexadecenoyl-CoA + H(+)  (generic compartment 1)
   Genes: elovl5

189. mnxr114140, EC 2.3.1.199
   malonyl-CoA + a very-long-chain acyl-CoA ⇌ CO2 + a very-long-chain 3-oxoacyl-CoA + CoA  (generic compartment 1)
   Genes: elovl5

190. mnxr167681
   3-oxo-(13Z)-eicosenoyl-CoA + CO2 + CoA ⇌ malonyl-CoA + H(+) + (11Z)-octadecenoyl-CoA  (generic compartment 1)
   Genes: elovl5

191. mnxr167824
   (9Z)-octadecenoate + H(+) + sn-glycero-3-phospho-L-serine ⇌ 1-(9Z-octadecenoyl)-sn-glycero-3-phospho-L-serine + H2O  (generic compartment 1)
   Genes: abhd12

192. mnxr167907
   hexadecanoate + H(+) + 2-(9Z-octadecenoyl)-sn-glycero-3-phosphate ⇌ 1-hexadecanoyl-2-(9Z-octadecenoyl)-sn-glycero-3-phosphate + H2O  (generic compartment 1)
   Genes: liph

193. mnxr168162
   1,2-dioctanoyl-sn-glycero-3-phospho-(1D-myo-inositol) + phosphate ⇌ 1,2-dioctanoyl-sn-glycero-3-phospho-(1-D-myo-inositol-3-phosphate) + H2O  (generic compartment 1)
   Genes: mtm1

194. mnxr168340
   an N-acyl-sphingoid base + D-galactose ⇌ a D-galactosylceramide + H2O  (generic compartment 1)
   Genes: galc

195. mnxr168430
   sphing-4-enine + D-galactose ⇌ beta-D-galactosyl-(1<->1)-sphing-4-enine + H2O  (generic compartment 1)
   Genes: galc

196. mnxr168500
   1-dodecanoylglycerol + H2O ⇌ H(+) + dodecanoate + glycerol  (generic compartment 1)
   Genes: abhd12

197. mnxr167450
   H(+) + octadecanoate + glycerol ⇌ 1-octadecanoylglycerol + H2O  (generic compartment 1)
   Genes: abhd12

198. mnxr167415
   (9Z)-octadecenoyl-CoA + 1-octadecanoylglycerol ⇌ 1-octadecanoyl-2-(9Z)-octadecenoylglycerol + CoA  (generic compartment 1)
   Genes: mogat1;TGas062a14.1 or mogat2

199. mnxr167738
   hexadecanoate + H(+) + glycerol ⇌ 1-hexadecanoylglycerol + H2O  (generic compartment 1)
   Genes: abhd12

200. mnxr167414
   (9Z)-octadecenoyl-CoA + 1-hexadecanoylglycerol ⇌ 2-(9Z-octadecenoyl)-3-hexadecanoyl-sn-glycerol + CoA  (generic compartment 1)
   Genes: mogat1;TGas062a14.1 or mogat2

201. mnxr167739
   hexadecanoate + H(+) + glycerol ⇌ 2-hexadecanoylglycerol + H2O  (generic compartment 1)
   Genes: abhd12

202. mnxr167840
   (9Z,12Z)-octadecadienoate + H(+) + glycerol ⇌ 1-(9Z,12Z-octadecadienoyl)-sn-glycerol + H2O  (generic compartment 1)
   Genes: abhd12

203. mnxr167416
   (9Z)-octadecenoyl-CoA + 1-(9Z,12Z-octadecadienoyl)-sn-glycerol ⇌ 1-(9Z,12Z-octadecadienoyl)-2-(9Z-octadecenoyl)-glycerol + CoA  (generic compartment 1)
   Genes: mogat1;TGas062a14.1 or mogat2

204. mnxr167841
   H(+) + tetradecanoate + glycerol ⇌ 1-tetradecanoyl-sn-glycerol + H2O  (generic compartment 1)
   Genes: abhd12

205. mnxr167413
   (9Z)-octadecenoyl-CoA + 1-tetradecanoyl-sn-glycerol ⇌ 1-tetradecanoyl-2-(9Z-octadecenoyl)-glycerol + CoA  (generic compartment 1)
   Genes: mogat1;TGas062a14.1 or mogat2

206. mnxr168501
   decanoate + H(+) + glycerol ⇌ 1-decanoylglycerol + H2O  (generic compartment 1)
   Genes: abhd12

207. mnxr167398
   (9Z)-octadecenoyl-CoA + 1-decanoylglycerol ⇌ 1-decanoyl-2-(9Z-octadecenoyl)-glycerol + CoA  (generic compartment 1)
   Genes: mogat2

208. mnxr168569
   (5Z,8Z,11Z,14Z)-eicosatetraenoate + H(+) + glycerol ⇌ 1-(5Z,8Z,11Z,14Z-eicosatetraenoyl)-glycerol + H2O  (generic compartment 1)
   Genes: abhd12

209. mnxr167418
   (9Z)-octadecenoyl-CoA + 1-(5Z,8Z,11Z,14Z-eicosatetraenoyl)-glycerol ⇌ 1-(5Z,8Z,11Z,14Z-eicosatetraenoyl)-2-(9Z-octadecenoyl)-glycerol + CoA  (generic compartment 1)
   Genes: mogat1;TGas062a14.1 or mogat2

210. mnxr168570
   (9Z,12Z)-octadecadienoate + H(+) + glycerol ⇌ 2-(9Z,12Z-octadecadienoyl)-glycerol + H2O  (generic compartment 1)
   Genes: abhd12

211. mnxr168540
   hexadecanoate + H(+) + sn-glycero-3-phospho-L-serine ⇌ 1-hexadecanoyl-sn-glycero-3-phospho-L-serine + H2O  (generic compartment 1)
   Genes: abhd12

212. mnxr171301
   H(+) + 10-hydroxyoctadecanoate + 1-hexadecanoyl-sn-glycero-3-phospho-L-serine ⇌ 1-hexadecanoyl-2-(10-hydroxyoctadecanoyl)-sn-glycero-3-phospho-L-serine + H2O  (generic compartment 1)
   Genes: abhd12

213. mnxr168542
   (9Z)-octadecenoate + sn-glycero-3-phospho-(1'-sn-glycerol) + H(+) ⇌ 1-(9Z-octadecenoyl)-sn-glycero-3-phospho-(1'-sn-glycerol) + H2O  (generic compartment 1)
   Genes: abhd12

214. mnxr168543
   (9Z)-octadecenoate + sn-glycero-3-phospho-1D-myo-inositol + H(+) ⇌ 1-(9Z-octadecenoyl)-sn-glycero-3-phospho-(1D-myo-inositol) + H2O  (generic compartment 1)
   Genes: abhd12

215. mnxr168549, EC 2.7.4.6
   ATP + a 2'-deoxyribonucleoside 5'-diphosphate ⇌ ADP + a 2'-deoxyribonucleoside 5'-triphosphate  (generic compartment 1)
   Genes: ak8 or cmpk1;cmpk;TEgg001e20.1 or nme6

216. mnxr168574
   (9Z)-tetradecenoyl-CoA + (R)-carnitine ⇌ O-(9Z)-tetradecenoyl-(R)-carnitine + CoA  (generic compartment 1)
   Genes: cpt2

217. mnxr168575
   (5Z)-tetradecenoyl-CoA + (R)-carnitine ⇌ O-(5Z)-tetradecenoyl-(R)-carnitine + CoA  (generic compartment 1)
   Genes: cpt2

218. mnxr168711
   1,2-dioctanoyl-sn-glycero-3-phospho-(1D-myo-inositol-5-phosphate) + phosphate ⇌ 1,2-dioctanoyl-sn-glycero-3-phospho-(1D-myo-inositol-3,5-bisphosphate) + H2O  (generic compartment 1)
   Genes: mtm1

219. mnxr168712
   1,2-dihexadecanoyl-sn-glycero-3-phospho-(1D-myo-inositol-3,5-phosphate) + H2O ⇌ 1,2-dihexadecanoyl-sn-glycero-3-phospho-(1D-myo-inositol-5-phosphate) + phosphate  (generic compartment 1)
   Genes: mtm1

220. mnxr170611
   GDP + 1,2-dihexadecanoyl-sn-glycero-3-phospho-(1D-myo-inositol-4,5-bisphosphate) + H(+) ⇌ GTP + 1,2-dihexadecanoyl-sn-glycero-3-phospho-(1D-myo-inositol-5-phosphate)  (generic compartment 1)
   Genes: pip4k2c;pip5k2c;TGas097l11.1

221. mnxr170616
   1,2-dihexadecanoyl-sn-glycero-3-phospho-(1D-myo-inositol-4,5-bisphosphate) + H(+) + ADP ⇌ 1,2-dihexadecanoyl-sn-glycero-3-phospho-(1D-myo-inositol-5-phosphate) + ATP  (generic compartment 1)
   Genes: pip4k2c;pip5k2c;TGas097l11.1

222. mnxr168913, EC 2.7.11.1, 2.7.11.11, 2.7.11.12, 2.7.11.13, 2.7.11.17, 2.7.11.21, 2.7.11.22, 2.7.11.24, 2.7.11.25, 2.7.12.1, 2.7.12.2
   L-threonyl-[protein] + ATP ⇌ O-phospho-L-threonyl-[protein] + ADP  (generic compartment 1)
   Genes: aurkb;airk2 or cdk12 or cdk14;pftk1 or cdk8 or cdk9;TGas123e01.1 or dstyk;ripk5 or dyrk1a;mnb or mastl;gw;gwl or hunk;makv or csnk1d;TEgg020f01.1 or prkcb;prkcb1 or melk;TEgg058f04.1 or mknk1 or mknk2 or nlk.2 or plk1 or plk4;sak or sgk1;sgk or stk10 or stk40 or stk4;TTpA008i22.1 or tlk2

223. mnxr168975, EC 3.1.3.16
   L-threonyl-[protein] + phosphate ⇌ O-phospho-L-threonyl-[protein] + H2O  (generic compartment 1)
   Genes: ctdnep1;dullard;TEgg035l07.1 or cpped1;cstp1;TEgg046k19.1 or dusp22;TEgg009e03.1 or dusp29;dupd1 or pgam5 or ppp1cb;TEgg049h05.1 or ppp4c or ppp1cc;TEgg061c20.1 or ppm1h;TEgg016i20.1 or ublcp1;TGas135j05.1

224. mnxr169661
   (9Z)-octadecenoate + glycine ⇌ N-(9Z-octadecenoyl)glycine + H2O  (generic compartment 1)
   Genes: pm20d1

225. mnxr169670
   (9Z)-octadecenoate + L-glutamine ⇌ N-(9Z-octadecenoyl)-L-glutamine + H2O  (generic compartment 1)
   Genes: pm20d1

226. mnxr169671
   L-leucine + (9Z)-octadecenoate ⇌ N-(9Z-octadecenoyl)-L-leucine + H2O  (generic compartment 1)
   Genes: pm20d1

227. mnxr169775
   reduced [NADPH--hemoprotein reductase] + all-trans-retinoate + O2 ⇌ oxidized [NADPH--hemoprotein reductase] + all-trans-4-hydroxyretinoate + H2O  (generic compartment 1)
   Genes: cyp26b1

228. mnxr169809, EC 3.6.1.71
   phospho-5'-(DNA) + AMP ⇌ adenosine-5'-diphospho-5'-(DNA) + H2O  (generic compartment 1)
   Genes: aptx;TEgg082k23.1

229. mnxr169810, EC 3.6.1.71
   adenosine-5'-diphospho-5'-(ribonucleotide)-(DNA) + H2O ⇌ 5'-phospho-(ribonucleotide)-(DNA) + AMP  (generic compartment 1)
   Genes: aptx;TEgg082k23.1

230. mnxr169812, EC 3.6.1.72
   (DNA)-3'-diphospho-5'-guanosine + H2O ⇌ (DNA)-3'-phosphate + GMP  (generic compartment 1)
   Genes: aptx;TEgg082k23.1

231. mnxr170100
   CTP + D-ribulose 5-phosphate + H(+) ⇌ diphosphate + CDP-D-ribulose  (generic compartment 1)
   Genes: crppa;ispd;TEgg020n22.1;TGas037c08.1

232. mnxr170156
   CTP + alpha-D-ribose 5-phosphate ⇌ diphosphate + H(+) + CDP-D-ribose  (generic compartment 1)
   Genes: crppa;ispd;TEgg020n22.1;TGas037c08.1

233. mnxr170240
   CDP-choline + 1,2-dioctanoyl-sn-glycerol ⇌ CMP + H(+) + 1,2-dioctanoyl-sn-glycero-3-phosphocholine  (generic compartment 1)
   Genes: cept1;TEgg057p14.1

234. mnxr170241
   CDP-choline + 1,2-didecanoyl-sn-glycerol ⇌ CMP + H(+) + 1,2-didecanoyl-sn-glycero-3-phosphocholine  (generic compartment 1)
   Genes: cept1;TEgg057p14.1

235. mnxr170254, EC 2.7.7.n1
   L-tyrosyl-[protein] + ATP ⇌ O-(5'-adenylyl)-L-tyrosyl-[protein] + diphosphate  (generic compartment 1)
   Genes: ficd

236. mnxr170255, EC 2.7.7.n1
   L-threonyl-[protein] + ATP ⇌ 3-O-(5'-adenylyl)-L-threonyl-[protein] + diphosphate  (generic compartment 1)
   Genes: ficd

237. mnxr170603
   L-threonyl-[protein] + AMP ⇌ 3-O-(5'-adenylyl)-L-threonyl-[protein] + H2O  (generic compartment 1)
   Genes: ficd

238. mnxr170261
   CDP-choline + 1-hexadecanoyl-2-(4Z,7Z,10Z,13Z,16Z,19Z-docosahexaenoyl)-sn-glycerol ⇌ CMP + H(+) + 1-hexadecanoyl-2-(4Z,7Z,10Z,13Z,16Z,19Z-docosahexaenoyl)-sn-glycero-3-phosphocholine  (generic compartment 1)
   Genes: cept1;TEgg057p14.1

239. mnxr170265
   CDP-choline + 1-O-hexadecyl-2-acetyl-sn-glycerol ⇌ CMP + H(+) + 1-O-hexadecyl-2-acetyl-sn-glycero-3-phosphocholine  (generic compartment 1)
   Genes: cept1;TEgg057p14.1

240. mnxr170266
   CDP-choline + 1-O-hexadecyl-2-(5Z,8Z,11Z,14Z-eicosatetraenoyl)-sn-glycerol ⇌ CMP + H(+) + 1-O-hexadecyl-2-(5Z,8Z,11Z,14Z)-eicosatetraenoyl-sn-glycero-3-phosphocholine  (generic compartment 1)
   Genes: cept1;TEgg057p14.1

241. mnxr170314
   a uridine in tRNA ⇌ a pseudouridine in tRNA  (generic compartment 1)
   Genes: trub2

242. mnxr170316, EC 2.7.1.78
   5'-end-(RNA) + ADP ⇌ 5'-dephospho-(RNA) + ATP  (generic compartment 1)
   Genes: clp1;TEgg012h01.1

243. mnxr170479
   (9Z)-octadecenoyl-CoA + 1-O-(9Z-octadecenyl)-glycerol ⇌ CoA + 1-O-(9Z-octadecenyl)-mono-(9Z-octadecenoyl)-glycerol  (generic compartment 1)
   Genes: dgat2;TEgg014n15.1 or mogat2

244. mnxr170480
   (9Z)-octadecenoyl-CoA + 1-O-(9Z-octadecenyl)-mono-(9Z-octadecenoyl)-glycerol ⇌ CoA + 1-O-(9Z-octadecenyl)-2,3-di-(9Z-octadecenoyl)glycerol  (generic compartment 1)
   Genes: mogat2

245. mnxr170483
   9-cis-retinol ⇌ 11-cis-retinol  (generic compartment 1)
   Genes: degs1;des1;TGas057c03.1

246. mnxr170482
   11-cis-retinol ⇌ 13-cis-retinol  (generic compartment 1)
   Genes: degs1;des1;TGas057c03.1

247. mnxr170737
   3-O-(beta-D-GlcA-(1->3)-beta-D-Gal-(1->3)-beta-D-Gal-(1->4)-beta-D-Xyl)-L-seryl-[protein] + phosphate ⇌ 3-O-[beta-D-GlcA-(1->3)-beta-D-Gal-(1->3)-beta-D-Gal-(1->4)-beta-D-2-O-P-Xyl]-L-seryl-[protein] + H2O  (generic compartment 1)
   Genes: pxylp1;acpl2

248. mnxr171062, EC 3.5.1.98
   N(6)-acetyl-L-lysyl-[histone] + H2O ⇌ L-lysyl-[histone] + acetate  (generic compartment 1)
   Genes: hdac3;TEgg067n06.1 or hdac8

249. mnxr167214, EC 3.5.1.114, 3.5.1.14
   acetate + an S-substituted L-cysteine ⇌ an N-acetyl-L-cysteine-S-conjugate + H2O  (generic compartment 1)
   Genes: acy3

250. mnxr171299
   H(+) + 9,10-epoxyoctadecanoate + 1-octadecanoyl-sn-glycero-3-phosphoserine ⇌ 1-octadecanoyl-2-(9,10-epoxyoctadecanoyl)-sn-glycero-3-phospho-L-serine + H2O  (generic compartment 1)
   Genes: abhd12

251. mnxr171300
   H(+) + 10-hydroxyoctadecanoate + 1-octadecanoyl-sn-glycero-3-phosphoserine ⇌ 1-octadecanoyl-2-(10-hydroxyoctadecanoyl)-sn-glycero-3-phospho-L-serine + H2O  (generic compartment 1)
   Genes: abhd12

252. mnxr171506, EC 3.4.13.23
   glycine + an S-substituted L-cysteine ⇌ an S-substituted L-cysteinylglycine + H2O  (generic compartment 1)
   Genes: lap3

253. mnxr171831, EC 3.4.13.23
   glycine + S-benzyl-L-cysteine ⇌ S-benzyl-L-cysteinylglycine + H2O  (generic compartment 1)
   Genes: lap3

254. mnxr189798, EC 3.1.3.95
   a 1,2-diacyl-sn-glycero-3-phospho-(1D-myo-inositol-3,5-bisphosphate) + H2O ⇌ a 1,2-diacyl-sn-glycero-3-phospho-(1D-myo-inositol-5-phosphate) + phosphate  (generic compartment 1)
   Genes: mtm1

255. mnxr189800, EC 2.7.1.149
   a 1,2-diacyl-sn-glycero-3-phospho-(1D-myo-inositol-4,5-bisphosphate) + ADP ⇌ ATP + a 1,2-diacyl-sn-glycero-3-phospho-(1D-myo-inositol-5-phosphate)  (generic compartment 1)
   Genes: pip4k2c;pip5k2c;TGas097l11.1

256. mnxr189808, EC 3.1.3.78
   a 1,2-diacyl-sn-glycero-3-phospho-(1D-myo-inositol-4,5-bisphosphate) + H2O ⇌ a 1,2-diacyl-sn-glycero-3-phospho-(1D-myo-inositol-5-phosphate) + phosphate  (generic compartment 1)
   Genes: pip4p2;tmem55a

257. mnxr194202
   (5Z,8Z,11Z,14Z)-eicosatetraenoate + glycine ⇌ N-(5Z,8Z,11Z,14Z)-eicosatetraenoyl-glycine + H2O  (generic compartment 1)
   Genes: pm20d1

258. mnxr194208
   N-(4Z,7Z,10Z,13Z,16Z,19Z-docosahexaenoyl)-L-phenylalanine + H2O ⇌ (4Z,7Z,10Z,13Z,16Z,19Z)-docosahexaenoate + L-phenylalanine  (generic compartment 1)
   Genes: pm20d1

259. mnxr169657
   (9Z)-octadecenoate + L-phenylalanine ⇌ N-(9Z-octadecenoyl)-L-phenylalanine + H2O  (generic compartment 1)
   Genes: pm20d1

260. mnxr169660
   (5Z,8Z,11Z,14Z)-eicosatetraenoate + L-phenylalanine ⇌ N-(5Z,8Z,11Z,14Z-eicosatetraenoyl)-L-phenylalanine + H2O  (generic compartment 1)
   Genes: pm20d1

261. mnxr194206
   hexadecanoate + L-phenylalanine ⇌ N-hexadecanoyl-L-phenylalanine + H2O  (generic compartment 1)
   Genes: pm20d1

262. mnxr194207
   octadecanoate + L-phenylalanine ⇌ N-octadecanoyl-L-phenylalanine + H2O  (generic compartment 1)
   Genes: pm20d1

263. mnxr194209
   (9Z)-octadecenoate + L-asparagine ⇌ N-(9Z-octadecenoyl)-L-asparagine + H2O  (generic compartment 1)
   Genes: pm20d1

264. mnxr194219
   (9Z)-octadecenoate + L-tryptophan ⇌ N-(9Z-octadecenoyl)-L-tryptophan + H2O  (generic compartment 1)
   Genes: pm20d1

265. mnxr194221
   (9Z)-octadecenoate + L-tyrosine ⇌ N-(9Z-octadecenoyl)-L-tyrosine + H2O  (generic compartment 1)
   Genes: pm20d1

266. mnxr194223
   L-lysine + (9Z)-octadecenoate ⇌ N-(9Z-octadecenoyl)-L-lysine + H2O  (generic compartment 1)
   Genes: pm20d1

267. reac80699395
   [protein]-peptidylproline (omega=0) ⇌ [protein]-peptidylproline (omega=180)  (generic compartment 1)
   Genes: pin4

268. mnxr108031, EC 1.1.99.24
   (S)-3-hydroxybutanoate + 2-oxoglutarate ⇌ acetoacetate + (R)-2-hydroxyglutarate  (generic compartment 1)
   Genes: adhfe1

269. mnxr118607, EC 1.1.99.24
   succinate semialdehyde + (R)-2-hydroxyglutarate ⇌ 2-oxoglutarate + 4-hydroxybutanoate  (generic compartment 1)
   Genes: adhfe1

270. mnxr168107, EC 1.14.11.27
   L-lysyl(36)-[histone H3] + 2 CO2 + 2 succinate + 2 formaldehyde ⇌ N(6),N(6)-dimethyl-L-lysyl(36)-[histone H3] + 2 2-oxoglutarate + 2 O2  (generic compartment 1)
   Genes: kdm2a;fbxl11;jhdm1a or kdm8;jmjd5

271. mnxr169376, EC 1.14.11.53
   adenosine in mRNA + CO2 + succinate + formaldehyde ⇌ N(6)-methyladenosine in mRNA + 2-oxoglutarate + O2  (generic compartment 1)
   Genes: alkbh5

272. mnxr169901, EC 1.14.11.n2
   a 5-methyl-2'-deoxycytidine in DNA + 2-oxoglutarate + O2 ⇌ a 5-hydroxymethyl-2'-deoxycytidine in DNA + CO2 + succinate  (generic compartment 1)
   Genes: tet3

273. mnxr167828, EC 1.3.5.1, 1.3.5.4
   succinate + a quinone ⇌ a quinol + fumarate  (generic compartment 1)
   Genes: sdha;TNeu107a09.1 or sdhb

274. mnxr165929, EC 2.7.4.6
   ATP + a ribonucleoside 5'-diphosphate ⇌ ADP + a ribonucleoside 5'-triphosphate  (generic compartment 1)
   Genes: ak8 or cmpk1;cmpk;TEgg001e20.1 or nme6

275. mnxr166293, EC 3.6.1.15
   a ribonucleoside 5'-triphosphate + H2O ⇌ a ribonucleoside 5'-diphosphate + phosphate  (generic compartment 1)
   Genes: entpd7;TGas060f02.1